Pyruvate metabolism in Pseudomonas aeruginosa UCBPP-PA14
Subsystem of created_PA14 (Linelili/Creation_Pipeline), a genome-scale metabolic model of Pseudomonas aeruginosa UCBPP-PA14. It holds 17 reactions and 30 genes.

1. aldehyde dehydrogenase (acetaldehyde, NAD) (rxn00506), EC 1.2.1.3, 1.2.1.5
   H2O + NAD + Acetaldehyde => NADH + Acetate + 2 H+  (cytosol)
   Genes: PA14_38840 or PA14_11810 or PA14_02680 or PA14_70140
   Note: *JAB 06/27/14 - correct cofactor usage according to MetaCyc citation for P. putida

2. acetate kinase (rxn00225), EC 2.7.2.1, 2.7.2.15
   ATP + Acetate + H+ <=> ADP + Acetylphosphate  (cytosol)
   Genes: PA14_53470 or PA14_15890 or PA14_53470

3. acetyl-CoA synthetase (rxn00175), EC 6.2.1.1
   ATP + CoA + Acetate + H+ <=> PPi + AMP + Acetyl-CoA  (cytosol)
   Genes: PA14_31500 or PA14_62630 or PA14_52800

4. Acetyl-CoA:carbon-dioxide ligase (ADP-forming) (rxn06673), EC 6.4.1.2
   Acetyl-CoA + Carboxybiotin-carboxyl-carrier protein => Malonyl-CoA + Holo-[carboxylase]  (cytosol)
   Genes: PA14_17270 and PA14_64100 and PA14_64110 and PA14_23860
   Note: *JAB 12/19/13 from iBsu1103: Bsu2917+Bsu2916, Bsu gene mappings are wrong (peg to locus tag is offset somewhere, but gene identifiers and start sequence location seems to match)

5. glucose 6-phosphate dehydrogenase (rxn00604), EC 1.1.1.49
   NADP + D-glucose-6-phosphate <=> NADPH + H+ + 6-phospho-D-glucono-1-5-lactone  (cytosol)
   Genes: PA14_23070 or PA14_71800
   Note: *JAB 06/20/14 - zwf shows much higher cofactor binding specificity for NADP, but higher enzyme activity when NAD is bound, leaving as NADP only for now

6. glucose 6-phosphate dehydrogenase (NAD+) (rJB00276), EC 1.1.1.49
   NAD + D-glucose-6-phosphate <=> NADH + H+ + 6-phospho-D-glucono-1-5-lactone  (cytosol)
   Genes: PA14_23070 or PA14_71800
   Note: *JAB 06/29/14 - zwf shows much higher cofactor binding specificity for NADP, but higher enzyme activity when NAD is bound; Fuhrer and Sauer show NAD cofactor activity in P. fluorescens and theorize that dual isozyme specificities may help correct redox balance - P. fluorescens and P. aeruginosa genes are nearly identical (not sure which might prefer NAD, but is suspected)

7. lactaldehyde dehydrogenase (rxn01053), EC 1.2.1.21, 1.2.1.22
   H2O + NAD + L-Lactaldehyde <=> NADH + 2 H+ + L-Lactate  (cytosol)
   Genes: PA14_17400 or PA14_70140 or PA14_02680

8. malic enzyme (NAD) (rxn00159), EC 1.1.1.38, 1.1.1.39
   NAD + L-Malate => NADH + CO2 + Pyruvate  (cytosol)
   Genes: PA14_66680 or PA14_19190
   Note: *JAB 06/26/14 - no evidence of NAD cofactor utilization (closing reaction) Closed in the default model.

9. malic enzyme (NADP) (rxn00161), EC 1.1.1.38, 1.1.1.39, 1.1.1.40, 4.1.1.3
   NADP + L-Malate <=> NADPH + CO2 + Pyruvate  (cytosol)
   Genes: PA14_66680 or PA14_19190
   Note: *JAB 06/26/14 - experimental evidence of NADP cofactor utilization; *JCT 02/17/02 - changed to reversible

10. D-lactate dehydrogenase (rxn00500), EC 1.1.1.28
   NAD + D-Lactate <=> NADH + Pyruvate + H+  (cytosol)
   Genes: PA14_52270

11. pyruvate kinase (rxn00148), EC 2.7.1.40
   Phosphate + AMP + Phosphoenolpyruvate + H+ <=> H2O + ATP + Pyruvate  (cytosol)
   Genes: PA14_56240 or PA14_45050
   Note: *JAB 04/03/14 - made reversible to complete Entner-Doudoroff pathway, leaving rxn00147 forward only (synthase); * JCT 02/17/14 maybe this reaction is irreversible and rxn00147 is then responsible for the backward reaction?

12. phosphoenolpyruvate synthase (rxn00147), EC 2.7.9.2
   H2O + ATP + Pyruvate => Phosphate + AMP + Phosphoenolpyruvate + H+  (cytosol)
   Genes: PA14_41670
   Note: *JAB 02/04/14 - reverted to rev for some reason, changed back to irrev based on MetaCyc directionality and inaccurate loops created with phosphoenolpyruvate carboxylyase and carboxykinase *JAB 01/18/14 - changed to irrev on comparison with J2315 model for peptidoglycan synthesis

13. pyruvate oxidase (rxn09167), EC 1.2.5.1
   H2O + Pyruvate + Ubiquinone-8 => CO2 + Acetate + Ubiquinol-8  (cytosol)
   Genes: PA14_69925
   Note: *PY 06/11/14 Changed rightarrow to rightarrow *JAB 04/16/14 - fixed ub8 ref; JAB 01/28/14 - bounds were incorrect (forcing opposite, incorrect irreversibility)

14. pyruvate oxidase (rJB00266), EC 1.2.5.1
   H2O + Pyruvate + Ubiquinone-9 => Ubiquinol-9 + CO2 + Acetate  (cytosol)
   Genes: PA14_69925
   Note: *PY 06/11/14 Changed rightarrow to rightarrow *JAB 04/16/14 - ub8gequb9 fix; JAB 01/28/14 - bounds were incorrect (forcing opposite, incorrect irreversibility)

15. (S)-Malate:(acceptor) oxidoreductase (rxn00935), EC 1.1.5.4, 1.1.99.16
   FAD + L-Malate => Oxaloacetate + FADH2  (cytosol)
   Genes: PA14_19470 or PA14_61400
   Note: No major changes, no match in BM

16. oxaloacetate decarboxylase; (rxn00162), EC 1.1.1.38, 1.1.1.40, 4.1.1.3
   Oxaloacetate + H+ => CO2 + Pyruvate  (cytosol)
   Genes: PA14_71720 and PA14_71740
   Note: * JCT 02/17/14 added PA5436 to list of genes involved in this reaction

17. lactoylglutathione lyase (rxn01834), EC 4.4.1.5
   (R)-S-Lactoylglutathione <=> GSH + 2-Oxopropanal  (cytosol)
   Genes: PA14_18750 or PA14_55130 or PA14_67500